Generated by homology with MetaCyc database (JunGeng/Microbiota-D3): acetylene degradation
Organism: Bifidobacterium longum NCC2705
4 reactions and 4 genes.

- ethanol + NAD+ <-> acetaldehyde + NADH + H+ in the system. alcohol dehydrogenase;ethanol dehydrogenase;NAD-dependent alcohol dehydrogenase;ethanol:NAD+ oxidoreductase (EC 1.1.1.1), encoded by NP_696730.1. Rhea 25293; KEGG R00754.
- acetaldehyde + CoA + NAD+ <-> acetyl-CoA + NADH + H+ in the system. acetaldehyde dehydrogenase (acylating);acetaldehyde dehydrogenase (acetylating);acylating aldehyde dehydrogenase (EC 1.2.1.10), encoded by NP_696730.1. Rhea 23291; KEGG R00228.
- acetyl-CoA + phosphate <-> acetyl phosphate + CoA in the system. phosphate acetyltransferase;phosphotransacetylase (EC 2.3.1.8), encoded by NP_696142.1. Rhea 19524; KEGG R00230.
- acetate + ATP <-> acetyl phosphate + ADP in the system. acetate kinase (EC 2.7.2.1), encoded by NP_696143.1 or NP_696277.1. Rhea 11355; KEGG R00315.

Genes: NP_696730.1, NP_696143.1, NP_696277.1, NP_696142.1